Vitamin B6 metabolism in an organism or community that the file does not name
Subsystem of SRR9220797.asm1 (Gibbons-Lab/2021_microbiome_course_data), a genome-scale metabolic model of an organism or community that the file does not name. It holds 3 reactions and 1 gene.
The model file names no subsystems; reactions are grouped by the subsystem or pathway that their identifiers have in BiGG, VMH, KEGG or MetaCyc, so a group may be only a fragment of its pathway.

1. P52O
   2-Oxoglutarate + Pyridoxamine 5'-phosphate → D-Glutamate + Pyridoxal 5'-phosphate  (cytosol)

2. Pyridoxamine-pyruvic transaminase
   Pyridoxamine + Pyruvate ⇌ L-Alanine + Pyridoxal  (cytosol)

3. Pyridoxine:NADP+ 4-oxidoreductase, EC 1.1.1.65
   H+ + Nicotinamide adenine dinucleotide phosphate - reduced + Pyridoxal → Nicotinamide adenine dinucleotide phosphate + Pyridoxine  (cytosol)
   Genes: k141_28_63